# Cardiolipin Biosynthesis CL(a-13:0/i-20:0/a-13:0/i-22:0) (SMP0047870, PW048776)

Organism: Homo sapiens
Category: Disease

## Summary
Cardiolipin (CL) is an important component of the inner mitochondrial membrane where it constitutes about 20% of the total lipid composition. It is essential for the optimal function of numerous enzymes that are involved in mitochondrial energy metabolism. (Wikipedia) Cardiolipin biosynthesis occurs mainly in the mitochondria, but there also exists an alternative synthesis route for CDP-diacylglycerol that takes place in the endoplasmic reticulum. This second route may supplement this pathway. All membrane-localized enzymes are coloured dark green in the image. First, dihydroxyacetone phosphate (or glycerone phosphate) from glycolysis is used by the cytosolic enzyme glycerol-3-phosphate dehydrogenase [NAD(+)] to synthesize sn-glycerol 3-phosphate. Second, the mitochondrial outer membrane enzyme glycerol-3-phosphate acyltransferase esterifies an acyl-group to the sn-1 position of sn-glycerol 3-phosphate to form 1-acyl-sn-glycerol 3-phosphate (lysophosphatidic acid or LPA). Third, the enzyme 1-acyl-sn-glycerol-3-phosphate acyltransferase converts LPA into phosphatidic acid (PA or 1,2-diacyl-sn-glycerol 3-phosphate) by esterifying an acyl-group to the sn-2 position of the glycerol backbone. PA is then transferred to the inner mitochondrial membrane to continue cardiolipin synthesis. Fourth, magnesium-dependent phosphatidate cytidylyltransferase catalyzes the conversion of PA into CDP-diacylglycerol. Fifth, CDP-diacylglycerol--glycerol-3-phosphate 3-phosphatidyltransferase synthesizes phosphatidylglycerophosphate (PGP). Sixth, phosphatidylglycerophosphatase and protein-tyrosine phosphatase dephosphorylates PGP to form phosphatidylglycerol (PG). Last, cardiolipin synthase catalyzes the synthesis of cardiolipin by transferring a phosphatidyl group from a second CDP-diacylglycerol to PG. It requires a divalent metal cation cofactor. Newly synthesized cardiolipins undergo remodeling, a process carried out by the enzyme tafazzin. A mutated tafazzin gene disrupts this post-synthetic remodeling and causes Barth syndrome (BTHS), an X-linked human disease (PMID: 16973164). BTHS patients seem to lack acyl specificity and consequently, many potential cardiolipin species can exist (PMID: 16226238).

## Reactions and transport
1. NADH + Dihydroxyacetone phosphate + Hydrogen Ion => NAD + Glycerol 3-phosphate; catalyst: Glycerol-3-phosphate dehydrogenase [NAD(+)], cytoplasmic (GPD1)
2. Anteisotridecanoyl-CoA + Glycerol 3-phosphate => Coenzyme A + LPA(a-13:0/0:0); catalyst: Glycerol-3-phosphate acyltransferase 1, mitochondrial (GPAM)
3. LPA(a-13:0/0:0) + Isoeicosanoyl-CoA => Coenzyme A + PA(a-13:0/i-20:0); catalyst: 1-acyl-sn-glycerol-3-phosphate acyltransferase epsilon (AGPAT5)
4. Cytidine triphosphate + PA(a-13:0/i-20:0) => CDP-DG(a-13:0/i-20:0) + Pyrophosphate; catalyst: Phosphatidate cytidylyltransferase 2 (CDS2); EC 2.7.7.41
5. CDP-DG(a-13:0/i-20:0) + Glycerol 3-phosphate => Cytidine monophosphate + PGP(a-13:0/i-20:0); catalyst: CDP-diacylglycerol--glycerol-3-phosphate 3-phosphatidyltransferase, mitochondrial (PGS1); EC 2.7.8.5
6. Water + PGP(a-13:0/i-20:0) => PG(a-13:0/i-20:0) + Phosphate; catalyst: Phosphatidylglycerophosphatase and protein-tyrosine phosphatase 1 (PTPMT1)
7. PG(a-13:0/i-20:0) + CDP-DG(a-13:0/i-22:0) => Cytidine monophosphate + CL(a-13:0/i-20:0/a-13:0/i-22:0); catalyst: Cardiolipin synthase (CRLS1)

## Linked pathways
Glycolysis via Dihydroxyacetone phosphate

## Proteins
Phosphatidate cytidylyltransferase 2 (CDS2, O95674); Cardiolipin synthase (CRLS1, Q9UJA2); CDP-diacylglycerol--glycerol-3-phosphate 3-phosphatidyltransferase, mitochondrial (PGS1, Q32NB8); Glycerol-3-phosphate acyltransferase 1, mitochondrial (GPAM, Q9HCL2); Glycerol-3-phosphate dehydrogenase [NAD(+)], cytoplasmic (GPD1, P21695); Phosphatidylglycerophosphatase and protein-tyrosine phosphatase 1 (PTPMT1, Q8WUK0); 1-acyl-sn-glycerol-3-phosphate acyltransferase epsilon (AGPAT5, Q9NUQ2)

## Metabolites
Anteisotridecanoyl-CoA; CDP-DG(a-13:0/i-20:0); CDP-DG(a-13:0/i-22:0); CL(a-13:0/i-20:0/a-13:0/i-22:0); Coenzyme A; Cytidine monophosphate; Cytidine triphosphate; Dihydroxyacetone phosphate; Glycerol 3-phosphate; Hydrogen Ion; Isoeicosanoyl-CoA; LPA(a-13:0/0:0); NAD; NADH; PA(a-13:0/i-20:0); PG(a-13:0/i-20:0); PGP(a-13:0/i-20:0); Phosphate; Pyrophosphate; Water

## References
PMID 16678169, PMID 21173190, PMID 22409430, PMID 18238778, PMID 16460752, PMID 24549054, PMID 7772607, PMID 14702039, PMID 17974005